# Cardiolipin Biosynthesis CL(18:0/22:6(4Z,7Z,10Z,13Z,16Z,19Z)/22:5(7Z,10Z,13Z,16Z,19Z)/20:5(5Z,8Z,11Z,14Z,17Z)) (SMP0213784)

Organism: Homo sapiens
Category: Metabolite Pathway / Metabolic

## Description
Cardiolipin (CL) is an important component of the inner mitochondrial membrane where it constitutes about 20% of the total lipid composition. It is essential for the optimal function of numerous enzymes that are involved in mitochondrial energy metabolism (Wikipedia). Cardiolipin biosynthesis occurs mainly in the mitochondria, but there also exists an alternative synthesis route for CDP-diacylglycerol that takes place in the endoplasmic reticulum. This second route may supplement this pathway. All membrane-localized enzymes are coloured dark green in the image. First, dihydroxyacetone phosphate (or glycerone phosphate) from glycolysis is used by the cytosolic enzyme glycerol-3-phosphate dehydrogenase [NAD(+)] to synthesize sn-glycerol 3-phosphate. Second, the mitochondrial outer membrane enzyme glycerol-3-phosphate acyltransferase esterifies an acyl-group to the sn-1 position of sn-glycerol 3-phosphate to form 1-acyl-sn-glycerol 3-phosphate (lysophosphatidic acid or LPA). Third, the enzyme 1-acyl-sn-glycerol-3-phosphate acyltransferase converts LPA into phosphatidic acid (PA or 1,2-diacyl-sn-glycerol 3-phosphate) by esterifying an acyl-group to the sn-2 position of the glycerol backbone. PA is then transferred to the inner mitochondrial membrane to continue cardiolipin synthesis. Fourth, magnesium-dependent phosphatidate cytidylyltransferase catalyzes the conversion of PA into CDP-diacylglycerol. Fifth, CDP-diacylglycerol--glycerol-3-phosphate 3-phosphatidyltransferase synthesizes phosphatidylglycerophosphate (PGP). Sixth, phosphatidylglycerophosphatase and protein-tyrosine phosphatase dephosphorylates PGP to form phosphatidylglycerol (PG). Last, cardiolipin synthase catalyzes the synthesis of cardiolipin by transferring a phosphatidyl group from a second CDP-diacylglycerol to PG. It requires a divalent metal cation cofactor.

## Reactions among these elements
1. Dihydroxyacetone phosphate + NADH => Glycerol 3-phosphate + NAD; catalysed by Glycerol-3-phosphate dehydrogenase [NAD(+)], cytoplasmic (GPD1)
2. LysoPA(18:0/0:0) + Docosahexaenoyl-CoA => PA(18:0/22:6(4Z,7Z,10Z,13Z,16Z,19Z)) + Coenzyme A; catalysed by 1-Acyl-sn-glycerol-3-phosphate acyltransferase epsilon (AGPAT5)
3. Cytidine triphosphate + PA(18:0/22:6(4Z,7Z,10Z,13Z,16Z,19Z)) => Pyrophosphate + CDP-DG(18:0/22:6(4Z,7Z,10Z,13Z,16Z,19Z)); catalysed by Phosphatidate cytidylyltransferase 2 (CDS2)
4. CDP-DG(18:0/22:6(4Z,7Z,10Z,13Z,16Z,19Z)) + Glycerol 3-phosphate => PGP(18:0/22:6(4Z,7Z,10Z,13Z,16Z,19Z)) + Cytidine monophosphate; catalysed by CDP-diacylglycerol--glycerol-3-phosphate 3-phosphatidyltransferase, mitochondrial (PGS1)

## Proteins
Glycerol-3-phosphate dehydrogenase [NAD(+)], cytoplasmic (GPD1, P21695); 1-Acyl-sn-glycerol-3-phosphate acyltransferase epsilon (AGPAT5, Q9NUQ2); Phosphatidate cytidylyltransferase 2 (CDS2, O95674); CDP-diacylglycerol--glycerol-3-phosphate 3-phosphatidyltransferase, mitochondrial (PGS1, Q32NB8); Phosphatidylglycerophosphatase and protein-tyrosine phosphatase 1 (PTPMT1, Q8WUK0); Cardiolipin synthase (CRLS1, Q9UJA2); Glycerol-3-phosphate acyltransferase

## Genes in the diagram
GPAM

## Metabolites
CDP-DG(18:0/22:6(4Z,7Z,10Z,13Z,16Z,19Z)); Coenzyme A; Cytidine monophosphate; Cytidine triphosphate; Dihydroxyacetone phosphate; Docosahexaenoyl-CoA; Glycerol 3-phosphate; Heptadecanoyl-CoA; Hydrogen Ion; LysoPA(18:0/0:0); NAD; NADH; PA(18:0/22:6(4Z,7Z,10Z,13Z,16Z,19Z)); PG(16:0/16:0); PGP(18:0/22:6(4Z,7Z,10Z,13Z,16Z,19Z)); Phosphate; Pyrophosphate; Water

## References
PMID 16678169, PMID 21173190, PMID 22409430, PMID 16460752, PMID 24549054, PMID 7772607, PMID 14702039, PMID 17974005